Pathway: Glycerolipid metabolism - Bacillus sp. Pc3
KEGG pathway bacp00561
Organism: Bacillus sp. Pc3 (Prokaryotes > Bacteria > Bacilli > Bacillus)
The steps and any description are KEGG's general ones. This genome's genes are matched to them by orthology.
Only part of this genome's gene assignments is listed here.
Class: Metabolism > Lipid metabolism

## Acylglycerol degradation (module M00098, partly present)
1. Triacylglycerol => 1,2-Diacyl-sn-glycerol. Triacylglycerol + H2O <=> 1,2-Diacyl-sn-glycerol + Fatty acid (R02250, EC 3.1.1.3). Catalysed by triacylglycerol lipase: SB24_08300.
2. 1,2-Diacyl-sn-glycerol => 1-Acylglycerol. 1,2-Diacyl-sn-glycerol + H2O <=> 1-Acylglycerol + Fatty acid (R02687, EC 3.1.1.3). Catalysed by triacylglycerol lipase: SB24_08300.
3. 1-Acylglycerol => Glycerol. Reaction R01351.

## Further reactions
  Glycerol => sn-Glycerol 3-phosphate. ATP + Glycerol <=> ADP + sn-Glycerol 3-phosphate (R00847, EC 2.7.1.30). Catalysed by glycerol kinase: glpK (SB24_05105).
  Acyl phosphate + sn-Glycerol 3-phosphate => 1-Acyl-sn-glycerol 3-phosphate. Acyl phosphate + sn-Glycerol 3-phosphate <=> 1-Acyl-sn-glycerol 3-phosphate + Orthophosphate (R12241, EC 2.3.1.275). Catalysed by acyl phosphate:glycerol-3-phosphate acyltransferase: SB24_00745.
  1,2-Diacyl-sn-glycerol => Phosphatidate. ATP + 1,2-Diacyl-sn-glycerol <=> ADP + Phosphatidate (R02240, EC 2.7.1.107). Catalysed by diacylglycerol kinase (ATP): SB24_06300.
  1,2-Diacyl-sn-glycerol => 3-D-Glucosyl-1,2-diacylglycerol. UDP-glucose + 1,2-Diacyl-sn-glycerol <=> UDP + 3-D-Glucosyl-1,2-diacylglycerol (R02689, EC 2.4.1.315). Catalysed by processive 1,2-diacylglycerol beta-glucosyltransferase: SB24_18670.
  3-D-Glucosyl-1,2-diacylglycerol => Diglucosyldiacylglycerol. 3-D-Glucosyl-1,2-diacylglycerol + UDP-glucose <=> Diglucosyldiacylglycerol + UDP (R04377, EC 2.4.1.315). Catalysed by processive 1,2-diacylglycerol beta-glucosyltransferase: SB24_18670.
  Diglucosyldiacylglycerol => Glycerophosphoglycoglycerolipid. Phosphatidylglycerol + Diglucosyldiacylglycerol <=> 1,2-Diacyl-sn-glycerol + Glycerophosphoglycoglycerolipid (R05081, EC 2.7.8.20). Catalysed by lipoteichoic acid synthase: SB24_13500.
  Digalactosyl-diacylglycerol => 1,2-Diacyl-3-beta-D-galactosyl-sn-glycerol. Digalactosyl-diacylglycerol + H2O <=> 1,2-Diacyl-3-beta-D-galactosyl-sn-glycerol + D-Galactose (R04470, EC 3.2.1.22). Catalysed by alpha-galactosidase: SB24_15095.
  alpha-Kojibiosyldiacylglycerol => Glycerophosphoglycoglycerolipid. Phosphatidylglycerol + alpha-Kojibiosyldiacylglycerol <=> 1,2-Diacyl-sn-glycerol + Glycerophosphoglycoglycerolipid (R10849, EC 2.7.8.20). Catalysed by lipoteichoic acid synthase: SB24_13500.
  Glycerol <=> Glycerone. Glycerol + NAD+ <=> Glycerone + NADH + H+ (R01034, EC 1.1.1.6). Catalysed by glycerol dehydrogenase: SB24_06865.
  D-Glyceraldehyde <=> D-Glycerate. D-Glyceraldehyde + NAD+ + H2O <=> D-Glycerate + NADH + H+ (R01752, EC 1.2.1.3). Catalysed by aldehyde dehydrogenase (NAD+): SB24_10315, SB24_15365, SB24_19165.
  D-Glycerate => 2-Phospho-D-glycerate. D-Glycerate + ATP <=> 2-Phospho-D-glycerate + ADP (R08572, EC 2.7.1.165). Catalysed by glycerate 2-kinase: SB24_09650.
  Glycerol <=> D-Glyceraldehyde. Glycerol + NADP+ <=> D-Glyceraldehyde + NADPH + H+ (R01041, EC 1.1.1.2). Catalysed by alcohol dehydrogenase (NADP+): SB24_06980.
  Acyl-[acyl-carrier protein] => Acyl phosphate. Acyl-[acyl-carrier protein] + Orthophosphate <=> Acyl phosphate + Acyl-carrier protein (R12240, EC 2.3.1.274). Catalysed by phosphate acyltransferase: SB24_01845.
